Generated by homology with MetaCyc database (JunGeng/Microbiota-D3): factor 430 biosynthesis
Organism: Eubacterium limosum
3 reactions and 1 gene.

- S-Adenosyl-L-methionine + uroporphyrinogen-III -> S-adenosyl-L-homocysteine + precorrin-1 + H+ in the system. uroporphyrinogen-III C-methyltransferase;uroporphyrin-III (C2)-methyltransferase;S-adenosyl-L-methionine:uroporphyrinogen-III C-methyltransferase;uroporphyrinogen-III (C2)-methyltransferase, encoded by hemC.
- precorrin-1 + S-Adenosyl-L-methionine -> S-adenosyl-L-homocysteine + precorrin-2 in the system. uroporphyrinogen-III (C7)-methyltransferase;uroporphyrin-III (C7)-methyltransferase;precorrin-1 C-methyltransferase;S-adenosyl-L-methionine:precorrin-1 C-methyltransferase, encoded by hemC.
- precorrin-2 + NAD+ -> NADH + 2 H+ + sirohydrochlorin in the system. precorrin-2 dehydrogenase (EC 1.3.1.76), encoded by hemC.